A KEGG organism pathway
Organism: Methylomonas montana (Prokaryotes > Bacteria > other Gammaproteobacteria > Methylomonas) (part 7 of 7)
Derived from the reference map by orthology, which does not show that the pathway is active here.

Further reactions:
  myo-Inositol 4-phosphate <=> myo-Inositol. myo-Inositol 4-phosphate + H2O <=> myo-Inositol + Orthophosphate (R01186, EC 3.1.3.25). Catalysed by myo-inositol-1(or 4)-monophosphatase: QZJ86_05800, QZJ86_15815.
  Glycerone <=> Glycerone phosphate. Phosphoenolpyruvate + Glycerone <=> Pyruvate + Glycerone phosphate (R01012, EC 2.7.1.121). Catalysed by phosphoenolpyruvate---glycerone phosphotransferase subunit DhaK: dhaK (QZJ86_06935); phosphoenolpyruvate---glycerone phosphotransferase subunit DhaL: dhaL (QZJ86_06930).
  N-Carbamoylputrescine <=> Putrescine. N-Carbamoylputrescine + H2O <=> Putrescine + CO2 + Ammonia (R01152, EC 3.5.1.53). Catalysed by N-carbamoylputrescine amidase: QZJ86_18535.
  Carboxyspermidine <=> Spermidine. Carboxyspermidine <=> Spermidine + CO2 (R09081, EC 4.1.1.96). Catalysed by carboxynorspermidine decarboxylase: QZJ86_06660.
  L-Noradrenaline <=> 3,4-Dihydroxymandelaldehyde. L-Noradrenaline + H2O + Oxygen <=> 3,4-Dihydroxymandelaldehyde + Ammonia + Hydrogen peroxide (R02532, EC 1.4.3.4). Catalysed by monoamine oxidase: QZJ86_15940.
  3,4-Dihydroxymandelaldehyde <=> L-Adrenaline. L-Adrenaline + H2O + Oxygen <=> 3,4-Dihydroxymandelaldehyde + Methylamine + Hydrogen peroxide (R02919, EC 1.4.3.4). Catalysed by monoamine oxidase: QZJ86_15940.
  L-Metanephrine <=> 3-Methoxy-4-hydroxyphenylglycolaldehyde. L-Metanephrine + H2O + Oxygen <=> 3-Methoxy-4-hydroxyphenylglycolaldehyde + Hydrogen peroxide + Methylamine (R04894, EC 1.4.3.4). Catalysed by monoamine oxidase: QZJ86_15940.
  3,4-Dihydroxymandelaldehyde <=> 3,4-Dihydroxyphenylethyleneglycol. 3,4-Dihydroxyphenylethyleneglycol + NAD+ <=> 3,4-Dihydroxymandelaldehyde + NADH + H+ (R04880, EC 1.1.1.1). Catalysed by alcohol dehydrogenase, propanol-preferring: QZJ86_19135.
  L-Normetanephrine <=> 3-Methoxy-4-hydroxyphenylglycolaldehyde. L-Normetanephrine + H2O + Oxygen <=> 3-Methoxy-4-hydroxyphenylglycolaldehyde + Ammonia + Hydrogen peroxide (R04893, EC 1.4.3.4). Catalysed by monoamine oxidase: QZJ86_15940.
  Creatinine <=> N-Methylhydantoin. Creatinine + H2O <=> N-Methylhydantoin + Ammonia (R02922, EC 3.5.4.21). Catalysed by cytosine/creatinine deaminase: QZJ86_00220.
  L-Glutamate 5-semialdehyde <=> L-Glutamate. L-Glutamate 5-semialdehyde + NAD+ + H2O <=> L-Glutamate + NADH + H+ (R00245, EC 1.2.1.88). Catalysed by RHH-type transcriptional regulator, proline utilization regulon repressor / proline dehydrogenase / delta 1-pyrroline-5-carboxylate dehydrogenase: putA.
  sn-Glycerol 3-phosphate <=> Glycerone phosphate. sn-Glycerol 3-phosphate + NAD+ <=> Glycerone phosphate + NADH + H+ (R00842, EC 1.1.1.94). Catalysed by glycerol-3-phosphate dehydrogenase (NAD(P)+): QZJ86_01510.
  sn-Glycerol 3-phosphate <=> Glycerone phosphate. sn-Glycerol 3-phosphate + NADP+ <=> Glycerone phosphate + NADPH + H+ (R00844, EC 1.1.1.94). Catalysed by glycerol-3-phosphate dehydrogenase (NAD(P)+): QZJ86_01510.
  sn-Glycerol 3-phosphate <=> 1-Acyl-sn-glycerol 3-phosphate. Acyl phosphate + sn-Glycerol 3-phosphate <=> 1-Acyl-sn-glycerol 3-phosphate + Orthophosphate (R12241, EC 2.3.1.275). Catalysed by acyl phosphate:glycerol-3-phosphate acyltransferase: plsY (QZJ86_03010).
  1,2-Diacyl-sn-glycerol <=> Phosphatidate. ATP + 1,2-Diacyl-sn-glycerol <=> ADP + Phosphatidate (R02240, EC 2.7.1.107). Catalysed by diacylglycerol kinase (ATP): QZJ86_18290.
  3-(Methylthio)propanoate <=> 1,2-Dihydroxy-5-(methylthio)pent-1-en-3-one. 1,2-Dihydroxy-5-(methylthio)pent-1-en-3-one + Oxygen <=> 3-(Methylthio)propanoate + Formate + CO (R07363, EC 1.13.11.53). Catalysed by 1,2-dihydroxy-3-keto-5-methylthiopentene dioxygenase: QZJ86_20935.
  1-Aminocyclopropane-1-carboxylate <=> 2-Oxobutanoate. 1-Aminocyclopropane-1-carboxylate + H2O <=> 2-Oxobutanoate + Ammonia (R00997, EC 3.5.99.7). Catalysed by 1-aminocyclopropane-1-carboxylate deaminase: QZJ86_07150.
  Ethanolamine <=> Acetaldehyde. Ethanolamine <=> Acetaldehyde + Ammonia (R00749, EC 4.3.1.7). Catalysed by ethanolamine ammonia-lyase large subunit: QZJ86_15935; ethanolamine ammonia-lyase small subunit: eutC (QZJ86_15930).
  CDP-diacylglycerol <=> Phosphatidylglycerophosphate. CDP-diacylglycerol + sn-Glycerol 3-phosphate <=> CMP + Phosphatidylglycerophosphate (R01801, EC 2.7.8.5). Catalysed by CDP-diacylglycerol---glycerol-3-phosphate 3-phosphatidyltransferase: pgsA (QZJ86_07000), QZJ86_09425.
  Phosphatidylglycerophosphate <=> Phosphatidylglycerol. Phosphatidylglycerophosphate + H2O <=> Phosphatidylglycerol + Orthophosphate (R02029, EC 3.1.3.27). Catalysed by phosphatidylglycerophosphatase A: QZJ86_09800.
  D-Glucose 6-phosphate <=> D-Glucose. ATP + D-Glucose <=> ADP + D-Glucose 6-phosphate (R00299, EC 2.7.1.2). Catalysed by glucokinase: glk.
  D-Glucose 6-phosphate <=> D-Fructose 6-phosphate (R00771, EC 5.3.1.9). Catalysed by glucose-6-phosphate isomerase: pgi.
  D-Ornithine <=> 5-Amino-2-oxopentanoic acid. D-Ornithine + 2-Oxo acid <=> 5-Amino-2-oxopentanoic acid + D-Amino acid (R02459, EC 2.6.1.21). Catalysed by D-alanine transaminase: QZJ86_04945.
  Cys-Gly <=> Glycine + L-Cysteine. Cys-Gly + H2O <=> L-Cysteine + Glycine (R00899, EC 3.4.11.1, 3.4.11.2). Catalysed by leucyl aminopeptidase: QZJ86_21030; aminopeptidase N: pepN (QZJ86_19370).
  Glutathione <=> R-S-Glutathione. RX + Glutathione <=> Halide + R-S-Glutathione (R03522, EC 2.5.1.18). Catalysed by glutathione S-transferase: QZJ86_00215, QZJ86_00715, QZJ86_11370, QZJ86_17605, QZJ86_20055.
  R-S-Cysteinylglycine <=> S-Substituted L-cysteine. R-S-Cysteinylglycine + H2O <=> S-Substituted L-cysteine + Glycine (R04951, EC 3.4.11.1, 3.4.11.2). Catalysed by leucyl aminopeptidase: QZJ86_21030; aminopeptidase N: pepN.
  Glutathione disulfide <=> Glutathione. 2 Glutathione + NADP+ <=> Glutathione disulfide + NADPH + H+ (R00115, EC 1.8.1.7). Catalysed by glutathione reductase (NADPH): gorA (QZJ86_08975).
  Glutathione disulfide <=> Glutathione. Hydrogen peroxide + 2 Glutathione <=> Glutathione disulfide + 2 H2O (R00274, EC 1.11.1.9). Catalysed by glutathione peroxidase: QZJ86_16130.
  Peptide <=> L-Proline. Peptide + H2O <=> L-Proline + Peptide (R00135, EC 3.4.11.5). Catalysed by proline iminopeptidase: pip (QZJ86_02950).
  4-Hydroxy-2-oxoglutarate <=> Glyoxylate. 4-Hydroxy-2-oxoglutarate <=> Pyruvate + Glyoxylate (R00470, EC 4.1.3.42). Catalysed by 2-dehydro-3-deoxyphosphogluconate aldolase / (4S)-4-hydroxy-2-oxoglutarate aldolase: QZJ86_05865.
  L-Asparagine <=> L-Aspartate. L-Asparagine + H2O <=> L-Aspartate + Ammonia (R00485, EC 3.5.1.1). Catalysed by L-asparaginase: QZJ86_21330.
  L-Asparagine <=> L-Aspartate. ATP + L-Aspartate + L-Glutamine + H2O <=> AMP + Diphosphate + L-Asparagine + L-Glutamate (R00578, EC 6.3.5.4). Catalysed by asparagine synthase (glutamine-hydrolysing): QZJ86_05105, QZJ86_05145.
  ITP <=> IMP. ITP + H2O <=> IMP + Diphosphate (R00720, EC 3.6.1.66). Catalysed by XTP/dITP diphosphohydrolase: rdgB; nucleoside triphosphate diphosphatase: mazG.
  ITP <=> IDP. ATP + IDP <=> ADP + ITP (R00722, EC 2.7.4.6). Catalysed by nucleoside-diphosphate kinase: ndk.
  Ethanol <=> Acetaldehyde. Ethanol + NADP+ <=> Acetaldehyde + NADPH + H+ (R00746, EC 1.1.1.2). Catalysed by alcohol dehydrogenase (NADP+): QZJ86_20030.
  Ethanol <=> Acetaldehyde. Ethanol + NAD+ <=> Acetaldehyde + NADH + H+ (R00754, EC 1.1.1.1). Catalysed by alcohol dehydrogenase, propanol-preferring: QZJ86_19135.
  ADP-ribose <=> D-Ribose 5-phosphate. ADP-ribose + H2O <=> AMP + D-Ribose 5-phosphate (R01054, EC 3.6.1.13, 3.6.1.-). Catalysed by ADP-ribose diphosphatase: QZJ86_16575; ADP compounds hydrolase: nudE (QZJ86_00970).
  O-Acetyl-L-homoserine <=> L-Homocysteine. O-Acetyl-L-homoserine + Hydrogen sulfide <=> L-Homocysteine + Acetate (R01287, EC 2.5.1.49). Catalysed by O-acetylhomoserine (thiol)-lyase: QZJ86_08780.
  5-Methylcytosine <=> Thymine. 5-Methylcytosine + H2O <=> Thymine + Ammonia (R01411, EC 3.5.4.1). Catalysed by cytosine/creatinine deaminase: QZJ86_00220.
  D-Xylose <=> D-Xylonolactone. D-Xylose + NAD+ <=> D-Xylonolactone + NADH + H+ (R01429, EC 1.1.1.121, 1.1.1.175). Catalysed by D-xylose 1-dehydrogenase (NADP+, D-xylono-1,5-lactone-forming): QZJ86_03490.
  D-Xylose <=> D-Xylonolactone. D-Xylose + NADP+ <=> D-Xylonolactone + NADPH + H+ (R01430, EC 1.1.1.179). Catalysed by D-xylose 1-dehydrogenase (NADP+, D-xylono-1,5-lactone-forming): QZJ86_03490.
  Cob(I)alamin <=> Cobamide coenzyme. ATP + Cob(I)alamin <=> Triphosphate + Cobamide coenzyme (R01492, EC 2.5.1.17). Catalysed by cob(I)alamin adenosyltransferase: cobO.
  Deoxycytidine <=> dCMP. dCMP + H2O <=> Deoxycytidine + Orthophosphate (R01664, EC 3.1.3.5, 3.1.3.89). Catalysed by 5'-nucleotidase: QZJ86_15915, QZJ86_15970; 5'/3'-nucleotidase: surE; 5'-deoxynucleotidase: yfbR.
  (R)-S-Lactoylglutathione <=> (R)-Lactate. (R)-S-Lactoylglutathione + H2O <=> Glutathione + (R)-Lactate (R01736, EC 3.1.2.6). Catalysed by hydroxyacylglutathione hydrolase: gloB (QZJ86_06450), QZJ86_11050.
  O-Acetyl-L-homoserine <=> L-Homoserine. Acetyl-CoA + L-Homoserine <=> CoA + O-Acetyl-L-homoserine (R01776, EC 2.3.1.31). Catalysed by homoserine O-succinyltransferase/O-acetyltransferase: QZJ86_17405.
  O-Acetyl-L-homoserine <=> L-Homocysteine. O-Acetyl-L-homoserine + Thiosulfate + Thioredoxin + H+ <=> L-Homocysteine + Sulfite + Thioredoxin disulfide + Acetate (R02026). Catalysed by O-acetylhomoserine (thiol)-lyase: QZJ86_08780.
  N-Methylhistamine <=> Methylimidazole acetaldehyde. N-Methylhistamine + H2O + Oxygen <=> Methylimidazole acetaldehyde + Ammonia + Hydrogen peroxide (R04674, EC 1.4.3.4). Catalysed by monoamine oxidase: QZJ86_15940.
  Nicotinamide-beta-riboside <=> Nicotinamide D-ribonucleotide. Nicotinamide D-ribonucleotide + H2O <=> Nicotinamide-beta-riboside + Orthophosphate (R02323, EC 3.1.3.5). Catalysed by 5'-nucleotidase: QZJ86_15915, QZJ86_15970; 5'/3'-nucleotidase: surE.
  Nicotinamide D-ribonucleotide <=> NAD+. NAD+ + H2O <=> AMP + Nicotinamide D-ribonucleotide (R00103, EC 3.6.1.9). Catalysed by nucleoside triphosphate diphosphatase: mazG.
  Nicotinamide D-ribonucleotide <=> NAD+. ATP + Nicotinamide D-ribonucleotide <=> Diphosphate + NAD+ (R00137, EC 2.7.7.18). Catalysed by nicotinate-nucleotide adenylyltransferase: nadD.
  Nicotinamide D-ribonucleotide <=> Nicotinate D-ribonucleotide. Nicotinamide D-ribonucleotide + H2O <=> Nicotinate D-ribonucleotide + Ammonia (R02322, EC 3.5.1.42). Catalysed by nicotinamide-nucleotide amidase: QZJ86_03320.
  Deoxyuridine <=> dUMP. dUMP + H2O <=> Deoxyuridine + Orthophosphate (R02102, EC 3.1.3.5, 3.1.3.89). Catalysed by 5'-nucleotidase: QZJ86_15915, QZJ86_15970; 5'/3'-nucleotidase: surE; 5'-deoxynucleotidase: yfbR.
  (R)-S-Lactoylglutathione <=> Methylglyoxal. (R)-S-Lactoylglutathione <=> Glutathione + Methylglyoxal (R02530, EC 4.4.1.5). Catalysed by lactoylglutathione lyase: QZJ86_20615.
  beta-D-Fructose 6-phosphate <=> alpha-D-Glucose 6-phosphate. alpha-D-Glucose 6-phosphate <=> beta-D-Fructose 6-phosphate (R02740, EC 5.3.1.9). Catalysed by glucose-6-phosphate isomerase: pgi.
  3-Oxoacyl-[acyl-carrier protein] <=> (3R)-3-Hydroxyacyl-[acyl-carrier protein]. (3R)-3-Hydroxyacyl-[acyl-carrier protein] + NADP+ <=> 3-Oxoacyl-[acyl-carrier protein] + NADPH + H+ (R02767, EC 1.1.1.100). Catalysed by 3-oxoacyl-[acyl-carrier protein] reductase: fabG.
  (3R)-3-Hydroxyacyl-[acyl-carrier protein] <=> trans-2,3-Dehydroacyl-[acyl-carrier protein]. (3R)-3-Hydroxyacyl-[acyl-carrier protein] <=> trans-2,3-Dehydroacyl-[acyl-carrier protein] + H2O (R10208, EC 4.2.1.59). Catalysed by 3-hydroxyacyl-[acyl-carrier protein] dehydratase / trans-2-decenoyl-[acyl-carrier protein] isomerase: fabA; 3-hydroxyacyl-[acyl-carrier-protein] dehydratase: fabZ.
  UDP-N-acetylmuramoyl-L-alanine <=> UDP-N-acetylmuramoyl-L-alanyl-D-glutamate. ATP + UDP-N-acetylmuramoyl-L-alanine + D-Glutamate <=> ADP + Orthophosphate + UDP-N-acetylmuramoyl-L-alanyl-D-glutamate (R02783, EC 6.3.2.9). Catalysed by UDP-N-acetylmuramoylalanine--D-glutamate ligase: murD (QZJ86_01470).
  UDP-N-acetylmuramoyl-L-alanyl-gamma-D-glutamyl-L-lysine <=> UDPMurNAc(oyl-L-Ala-D-gamma-Glu-L-Lys-D-Ala-D-Ala). ATP + UDP-N-acetylmuramoyl-L-alanyl-gamma-D-glutamyl-L-lysine + D-Alanyl-D-alanine <=> ADP + Orthophosphate + UDPMurNAc(oyl-L-Ala-D-gamma-Glu-L-Lys-D-Ala-D-Ala) (R04573, EC 6.3.2.10). Catalysed by UDP-N-acetylmuramoyl-tripeptide--D-alanyl-D-alanine ligase: murF.
  UDPMurNAc(oyl-L-Ala-D-gamma-Glu-L-Lys-D-Ala-D-Ala) <=> MurAc(oyl-L-Ala-D-gamma-Glu-L-Lys-D-Ala-D-Ala)-diphospho-undecaprenol. UDPMurNAc(oyl-L-Ala-D-gamma-Glu-L-Lys-D-Ala-D-Ala) + di-trans,poly-cis-Undecaprenyl phosphate <=> UMP + MurAc(oyl-L-Ala-D-gamma-Glu-L-Lys-D-Ala-D-Ala)-diphospho-undecaprenol (R05629, EC 2.7.8.13). Catalysed by phospho-N-acetylmuramoyl-pentapeptide-transferase: mraY.
  MurAc(oyl-L-Ala-D-gamma-Glu-L-Lys-D-Ala-D-Ala)-diphospho-undecaprenol <=> Undecaprenyl-diphospho-N-acetylmuramoyl-(N-acetylglucosamine)-L-alanyl-gamma-D-glutamyl-L-lysyl-D-alanyl-D-alanine. MurAc(oyl-L-Ala-D-gamma-Glu-L-Lys-D-Ala-D-Ala)-diphospho-undecaprenol + UDP-N-acetyl-alpha-D-glucosamine <=> Undecaprenyl-diphospho-N-acetylmuramoyl-(N-acetylglucosamine)-L-alanyl-gamma-D-glutamyl-L-lysyl-D-alanyl-D-alanine + UDP (R05662, EC 2.4.1.227). Catalysed by UDP-N-acetylglucosamine--N-acetylmuramyl-(pentapeptide) pyrophosphoryl-undecaprenol N-acetylglucosamine transferase: murG.
  XTP <=> Xanthosine 5'-phosphate. XTP + H2O <=> Xanthosine 5'-phosphate + Diphosphate (R02720, EC 3.6.1.66). Catalysed by XTP/dITP diphosphohydrolase: rdgB.
  5-Hydroxyindoleacetaldehyde <=> Serotonin. Serotonin + H2O + Oxygen <=> 5-Hydroxyindoleacetaldehyde + Ammonia + Hydrogen peroxide (R02908, EC 1.4.3.4). Catalysed by monoamine oxidase: QZJ86_15940.
  Pantetheine <=> Pantetheine 4'-phosphate. ATP + Pantetheine <=> ADP + Pantetheine 4'-phosphate (R02971, EC 2.7.1.33). Catalysed by type III pantothenate kinase: QZJ86_13340.
  UDP-N-acetylmuramoyl-L-alanine <=> UDP-N-acetylmuramate. ATP + UDP-N-acetylmuramate + L-Alanine <=> ADP + Orthophosphate + UDP-N-acetylmuramoyl-L-alanine (R03193, EC 6.3.2.8). Catalysed by UDP-N-acetylmuramate--alanine ligase: murC (QZJ86_01455).
  3'-AMP <=> Adenosine. 3'-AMP + H2O <=> Adenosine + Orthophosphate (R01562, EC 3.1.3.6). Catalysed by 5'/3'-nucleotidase: surE.
  3'-UMP <=> Uridine. 3'-UMP + H2O <=> Uridine + Orthophosphate (R01877, EC 3.1.3.6). Catalysed by 5'/3'-nucleotidase: surE.
  Cyanate <=> Carbamate. Cyanate + H+ + HCO3- <=> CO2 + Carbamate (R03546, EC 4.2.1.104). Catalysed by cyanate lyase: cynS (QZJ86_14530).
  Carbamate <=> Carbamoyl phosphate. ATP + Carbamate <=> ADP + Carbamoyl phosphate (R01395, EC 6.3.5.5). Catalysed by carbamoyl-phosphate synthase large subunit: carB; carbamoyl-phosphate synthase small subunit: carA.
  L-Selenocysteine <=> L-Alanine + Hydrogen selenide. L-Selenocysteine + Reduced acceptor <=> Hydrogen selenide + L-Alanine + Acceptor (R03599, EC 4.4.1.16). Catalysed by cysteine desulfurase / selenocysteine lyase: QZJ86_04760, QZJ86_07090.
  Hydrogen selenide <=> Selenophosphoric acid. ATP + Hydrogen selenide + H2O <=> AMP + Selenophosphoric acid + Orthophosphate (R03595, EC 2.7.9.3). Catalysed by selenide, water dikinase: selD (QZJ86_06050).
  Glutaminyl-tRNA <=> L-Glutamine. ATP + L-Glutamine + tRNA(Gln) <=> AMP + Diphosphate + Glutaminyl-tRNA (R03652, EC 6.1.1.18). Catalysed by glutaminyl-tRNA synthetase: QZJ86_10995.
  Aminoacetone <=> Methylglyoxal. Aminoacetone + H2O + Oxygen <=> Methylglyoxal + Ammonia + Hydrogen peroxide (R02529, EC 1.4.3.4). Catalysed by monoamine oxidase: QZJ86_15940.
  Phylloquinone <=> Phylloquinol. Phylloquinone + NADH + H+ <=> Phylloquinol + NAD+ (R03816, EC 1.6.5.2). Catalysed by NAD(P)H dehydrogenase (quinone): wrbA.
  Glutaminyl-tRNA <=> L-Glutamyl-tRNA(Gln). Glutaminyl-tRNA + L-Glutamate + Orthophosphate + ADP <=> L-Glutamyl-tRNA(Gln) + L-Glutamine + ATP + H2O (R03905, EC 6.3.5.7). Catalysed by aspartyl-tRNA(Asn)/glutamyl-tRNA(Gln) amidotransferase subunit A: gatA (QZJ86_18035); aspartyl-tRNA(Asn)/glutamyl-tRNA(Gln) amidotransferase subunit B: gatB (QZJ86_18045); aspartyl-tRNA(Asn)/glutamyl-tRNA(Gln) amidotransferase subunit C: gatC (QZJ86_18030).
  3'-CMP <=> Cytidine. 3'-CMP + H2O <=> Cytidine + Orthophosphate (R02370, EC 3.1.3.6). Catalysed by 5'/3'-nucleotidase: surE.
  O-1-Alk-1-enyl-2-acyl-sn-glycero-3-phosphoethanolamine <=> 1-Alkenyl-2-acylglycerol. O-1-Alk-1-enyl-2-acyl-sn-glycero-3-phosphoethanolamine + H2O <=> 1-Alkenyl-2-acylglycerol + Ethanolamine phosphate (R07381, EC 3.1.4.3). Catalysed by phospholipase C: QZJ86_18955.
  Phenylpropanoate <=> cis-3-(Carboxy-ethyl)-3,5-cyclo-hexadiene-1,2-diol. Phenylpropanoate + Oxygen + NADH + H+ <=> cis-3-(Carboxy-ethyl)-3,5-cyclo-hexadiene-1,2-diol + NAD+ (R06782, EC 1.14.12.19). Catalysed by 3-phenylpropionate/trans-cinnamate dioxygenase ferredoxin reductase component: QZJ86_09605; 3-phenylpropionate/trans-cinnamate dioxygenase ferredoxin component: QZJ86_07105.
  5-Hydroxykynurenamine <=> 4,6-Dihydroxyquinoline. 5-Hydroxykynurenamine + H2O + Oxygen <=> 4,6-Dihydroxyquinoline + Ammonia + Hydrogen peroxide + H2O (R04908, EC 1.4.3.4). Catalysed by monoamine oxidase: QZJ86_15940.
  Selenohomocysteine <=> L-Selenomethionine. Selenohomocysteine + 5-Methyltetrahydropteroyltri-L-glutamate <=> L-Selenomethionine + Tetrahydropteroyltri-L-glutamate (R09365, EC 2.1.1.13). Catalysed by 5-methyltetrahydrofolate--homocysteine methyltransferase: metH.
  L-Selenomethionine <=> Selenomethionyl-tRNA(Met). ATP + L-Selenomethionine + tRNA(Met) <=> AMP + Diphosphate + Selenomethionyl-tRNA(Met) (R04773, EC 6.1.1.10). Catalysed by methionyl-tRNA synthetase: metG (QZJ86_02130).
  Guanosine 3'-phosphate <=> Guanosine. Guanosine 3'-phosphate + H2O <=> Guanosine + Orthophosphate (R02148, EC 3.1.3.6). Catalysed by 5'/3'-nucleotidase: surE.
  trans-3-Chloroallyl aldehyde <=> trans-3-Chloro-2-propene-1-ol. trans-3-Chloro-2-propene-1-ol + NAD+ <=> trans-3-Chloroallyl aldehyde + NADH + H+ (R05233, EC 1.1.1.1). Catalysed by alcohol dehydrogenase, propanol-preferring: QZJ86_19135.
  trans-3-Chloro-2-propene-1-ol <=> trans-1,3-Dichloropropene. trans-1,3-Dichloropropene + H2O <=> trans-3-Chloro-2-propene-1-ol + Hydrochloric acid (R05367, EC 3.8.1.5). Catalysed by haloalkane dehalogenase: QZJ86_10650.
  cis-3-Chloroallyl aldehyde <=> cis-3-Chloro-2-propene-1-ol. cis-3-Chloro-2-propene-1-ol + NAD+ <=> cis-3-Chloroallyl aldehyde + NADH + H+ (R05234, EC 1.1.1.1). Catalysed by alcohol dehydrogenase, propanol-preferring: QZJ86_19135.
  cis-3-Chloro-2-propene-1-ol <=> cis-1,3-Dichloropropene. cis-1,3-Dichloropropene + H2O <=> cis-3-Chloro-2-propene-1-ol + Hydrochloric acid (R05368, EC 3.8.1.5). Catalysed by haloalkane dehalogenase: QZJ86_10650.
  2-Chloroethanol <=> 1,2-Dichloroethane. 1,2-Dichloroethane + H2O <=> 2-Chloroethanol + Hydrochloric acid (R05284, EC 3.8.1.5). Catalysed by haloalkane dehalogenase: QZJ86_10650.
  Chloroacetaldehyde <=> 2-Chloroethanol. 2-Chloroethanol + 2 Ferricytochrome cL <=> Chloroacetaldehyde + 2 Ferrocytochrome cL + 2 H+ (R09128, EC 1.1.2.7). Catalysed by methanol dehydrogenase (cytochrome c) subunit 1: QZJ86_07495; methanol dehydrogenase (cytochrome c) subunit 2: QZJ86_07510.
  cis-2-Chloro-4-carboxymethylenebut-2-en-1,4-olide <=> 2-Chloromaleylacetate. cis-2-Chloro-4-carboxymethylenebut-2-en-1,4-olide + H2O <=> 2-Chloromaleylacetate (R05511, EC 3.1.1.45). Catalysed by carboxymethylenebutenolidase: QZJ86_13450.
  Cobalt-precorrin 3 <=> Cobalt-precorrin 4. Cobalt-precorrin 3 + S-Adenosyl-L-methionine <=> Cobalt-precorrin 4 + S-Adenosyl-L-homocysteine (R05809, EC 2.1.1.131). Catalysed by precorrin-3B C17-methyltransferase / cobalt-factor III methyltransferase: cobJ.
  L-Allothreonine <=> Glycine. L-Allothreonine <=> Glycine + Acetaldehyde (R06171, EC 4.1.2.48). Catalysed by threonine aldolase: QZJ86_01970.
  4-Fluoromuconolactone <=> 2-Maleylacetate. 4-Fluoromuconolactone + H2O <=> 2-Maleylacetate + Hydrofluoric acid (R08121, EC 3.1.1.45). Catalysed by carboxymethylenebutenolidase: QZJ86_13450.
  Ethanol <=> Acetaldehyde. Ethanol + 2 Ferricytochrome cL <=> Acetaldehyde + 2 Ferrocytochrome cL + 2 H+ (R09127, EC 1.1.2.7). Catalysed by methanol dehydrogenase (cytochrome c) subunit 1: QZJ86_07495; methanol dehydrogenase (cytochrome c) subunit 2: QZJ86_07510.
  Linamarin <=> Acetone cyanohydrin. Linamarin + H2O <=> Acetone cyanohydrin + beta-D-Glucose (R10040, EC 3.2.1.21). Catalysed by beta-glucosidase: QZJ86_10145.
  Maltose 6'-phosphate <=> Maltose. Maltose 6'-phosphate + H2O <=> Maltose + Orthophosphate (R10486, EC 3.1.3.90). Catalysed by maltose 6'-phosphate phosphatase: QZJ86_04065, QZJ86_15720.
  (S)-2-Aminobutanoate <=> 2-Oxobutanoate. (S)-2-Aminobutanoate + 2-Oxoglutarate <=> 2-Oxobutanoate + L-Glutamate (R10991, EC 2.6.1.42). Catalysed by branched-chain amino acid aminotransferase: QZJ86_06165.
  (S)-2-Aminobutanoate <=> gamma-L-Glutamyl-L-2-aminobutyrate. ATP + L-Glutamate + (S)-2-Aminobutanoate <=> ADP + Orthophosphate + gamma-L-Glutamyl-L-2-aminobutyrate (R10993, EC 6.3.2.2). Catalysed by glutamate---cysteine ligase: gshA.
  gamma-L-Glutamyl-L-2-aminobutyrate <=> Ophthalmate. ATP + gamma-L-Glutamyl-L-2-aminobutyrate + Glycine <=> ADP + Orthophosphate + Ophthalmate (R10994, EC 6.3.2.3). Catalysed by glutathione synthase: gshB.
  Acyl-[acyl-carrier protein] <=> Acyl phosphate. Acyl-[acyl-carrier protein] + Orthophosphate <=> Acyl phosphate + Acyl-carrier protein (R12240, EC 2.3.1.274). Catalysed by phosphate acyltransferase: plsX (QZJ86_14210).
  Daidzin <=> Daidzein. Daidzin + H2O <=> Daidzein + beta-D-Glucose (R13051, EC 3.2.1.21). Catalysed by beta-glucosidase: QZJ86_10145.
  Acyl-[acyl-carrier protein] + Malonyl-[acyl-carrier protein] <=> 3-Oxoacyl-[acyl-carrier protein] + CO2 + Acyl-carrier protein (R02768, EC 2.3.1.179, 2.3.1.41). Catalysed by 3-oxoacyl-[acyl-carrier-protein] synthase I: QZJ86_10500, QZJ86_10625, fabB; 3-oxoacyl-[acyl-carrier-protein] synthase II: fabF, QZJ86_10515.
  1,3,4,6-Tetrachloro-1,4-cyclohexadiene + H2O <=> 2,4,5-Trichloro-2,5-cyclohexadiene-1-ol + Hydrochloric acid (R05369, EC 3.8.1.5). Catalysed by haloalkane dehalogenase: QZJ86_10650.
  2,4,5-Trichloro-2,5-cyclohexadiene-1-ol + H2O <=> 2,5-Dichloro-2,5-cyclohexadiene-1,4-diol + Hydrochloric acid (R05370, EC 3.8.1.5). Catalysed by haloalkane dehalogenase: QZJ86_10650.

Other genes on the map:
  petA (QZJ86_02355): ubiquinol-cytochrome c reductase iron-sulfur subunit [K00411; EC 7.1.1.8]
  QZJ86_02350: cytochrome bc complex cytochrome b subunit [K00412]
  QZJ86_02345: cytochrome c1 [K00413]
  cydX (QZJ86_09525): cytochrome bd-I oxidase subunit CydX [K00424; EC 7.1.1.7]
  atpB (QZJ86_00505): F0F1 ATP synthase subunit A [K02108]
  QZJ86_03100: F0F1 ATP synthase subunit A [K02108]
  QZJ86_00515: F0F1 ATP synthase subunit B [K02109]
  QZJ86_03115: F0F1 ATP synthase subunit delta [K02109]
  atpE (QZJ86_00510): F0F1 ATP synthase subunit C [K02110]
  QZJ86_03105: F0F1 ATP synthase subunit C [K02110]
  atpA (QZJ86_00525): F0F1 ATP synthase subunit alpha [K02111; EC 7.1.2.2, 7.2.2.1]
  QZJ86_03120: F0F1 ATP synthase subunit alpha [K02111; EC 7.1.2.2, 7.2.2.1]
  atpD (QZJ86_00535): F0F1 ATP synthase subunit beta [K02112; EC 7.1.2.2, 7.2.2.1]
  atpD (QZJ86_03080): F0F1 ATP synthase subunit beta [K02112; EC 7.1.2.2, 7.2.2.1]
  QZJ86_00520: F0F1 ATP synthase subunit delta [K02113]
  QZJ86_00540: F0F1 ATP synthase subunit epsilon [K02114]
  QZJ86_03085: F0F1 ATP synthase subunit epsilon [K02114]
  atpG (QZJ86_00530): F0F1 ATP synthase subunit gamma [K02115]
  QZJ86_03125: F0F1 ATP synthase subunit gamma [K02115]
  QZJ86_12470: cytochrome c oxidase assembly protein [K02258]
  ctaD (QZJ86_12475): cytochrome c oxidase subunit I [K02274; EC 7.1.1.9]
  QZJ86_16175: b(o/a)3-type cytochrome-c oxidase subunit 1 [K02274; EC 7.1.1.9]
  coxB (QZJ86_12480): cytochrome c oxidase subunit II [K02275; EC 7.1.1.9]
  QZJ86_16170: cytochrome C oxidase subunit II [K02275; EC 7.1.1.9]
  QZJ86_12465: cytochrome c oxidase subunit 3 [K02276; EC 7.1.1.9]
  waaC (QZJ86_06155): lipopolysaccharide heptosyltransferase I [K02841; EC 2.4.99.23]
  waaF (QZJ86_06160): lipopolysaccharide heptosyltransferase II [K02843; EC 2.4.99.24]
  QZJ86_02855: glycosyltransferase family 9 protein [K02849; EC 2.4.99.25]
  QZJ86_01490: penicillin-binding protein 2 [K03587; EC 3.4.16.4]
  mtgA (QZJ86_20350): monofunctional biosynthetic peptidoglycan transglycosylase [K03814; EC 2.4.99.28]
  QZJ86_20875: NAD(P)/FAD-dependent oxidoreductase [K03885; EC 1.6.5.9]
  mrcB (QZJ86_06570): penicillin-binding protein 1B [K05365; EC 2.4.99.28, 3.4.16.4]
  QZJ86_01570: penicillin-binding protein 1A [K05366; EC 2.4.99.28, 3.4.16.4]
  mrdA (QZJ86_18010): penicillin-binding protein 2 [K05515; EC 3.4.16.4]
  QZJ86_04950: D-alanyl-D-alanine carboxypeptidase family protein [K07258; EC 3.4.16.4]
  QZJ86_17385: D-alanyl-D-alanine carboxypeptidase family protein [K07258; EC 3.4.16.4]
  QZJ86_07195: D-alanyl-D-alanine carboxypeptidase family protein [K07260; EC 3.4.17.14]
  QZJ86_07370: D-alanyl-D-alanine carboxypeptidase family protein [K07260; EC 3.4.17.14]
  QZJ86_14760: c-type cytochrome [K08738]
  moxJ (QZJ86_07500): methanol oxidation system protein MoxJ [K16254]
  moxG (QZJ86_07505): cytochrome c(L), periplasmic [K16255]
  QZJ86_07530: nonribosomal peptide synthetase MxaA [K16256]
  QZJ86_07535: vWA domain-containing protein [K16257]
  QZJ86_07540: MxaK protein [K16258]
  QZJ86_07545: VWA domain-containing protein [K16259]
  QZJ86_07480: SRPBCC family protein [K16260]

Name of this pathway: Metabolic pathways - Methylomonas montana
KEGG pathway mmot01100

Modules complete in this genome:
  Valine/isoleucine biosynthesis, pyruvate => valine / 2-oxobutanoate => isoleucine (M00019)
  Serine biosynthesis, glycerate-3P => serine (M00020)
  Cysteine biosynthesis, serine => cysteine (M00021)
  Shikimate pathway, phosphoenolpyruvate + erythrose-4P => chorismate (M00022)
  Tryptophan biosynthesis, chorismate => tryptophan (M00023)
  Tetrahydrofolate biosynthesis, GTP => THF (M00126)
  Histidine biosynthesis, PRPP => histidine (M00026)
  Ornithine biosynthesis, glutamate => ornithine (M00028)
  De novo purine biosynthesis, PRPP + glutamine => IMP (M00048)
  Adenine ribonucleotide biosynthesis, IMP => ADP,ATP (M00049)
  Guanine ribonucleotide biosynthesis, IMP => GDP,GTP (M00050)
  Pyrimidine ribonucleotide biosynthesis, UMP => UDP/UTP,CDP/CTP (M00052)
  CMP-KDO biosynthesis, ribulose-5P => CMP-KDO (M00063)
  ADP-LDmanHep biosynthesis, sedoheptulose-7P => ADP-LDmanHep (M00064)
  C1-unit interconversion, prokaryotes (M00140)
  Cytochrome bd ubiquinol oxidase (M00153)
  Succinate dehydrogenase, prokaryotes (M00149)
  Citrate cycle, first carbon oxidation, oxaloacetate => 2-oxoglutarate (M00010)
  Citrate cycle, second carbon oxidation, 2-oxoglutarate => oxaloacetate (M00011)
  Glycolysis, core module involving three-carbon compounds (M00002)
  Pentose phosphate pathway (Pentose phosphate cycle) (M00004)
  PRPP biosynthesis, ribose-5P => PRPP (M00005)
  Pentose phosphate pathway, oxidative phase, glucose-6P => ribulose-5P (M00006)
  NAD biosynthesis, aspartate => quinolinate => NAD (M00115)
  Glutathione biosynthesis, glutamate => glutathione (M00118)
  Pantothenate biosynthesis, valine/L-aspartate => pantothenate (M00119)
  Pentose phosphate pathway, non-oxidative phase, fructose-6P => ribose-5P (M00007)
  Entner-Doudoroff pathway, glucose-6P => glyceraldehyde-3P + pyruvate (M00008)
  Citrate cycle (TCA cycle, Krebs cycle) (M00009)
  Proline biosynthesis, glutamate => proline (M00015)
  Lysine biosynthesis, succinyl-DAP pathway, aspartate => lysine (M00016)
  Coenzyme A biosynthesis, pantothenate => CoA (M00120)
  Heme biosynthesis, plants and bacteria, glutamate => heme (M00121)
  Cobalamin biosynthesis, cobyrinate a,c-diamide => cobalamin (M00122)
  Biotin biosynthesis, pimeloyl-ACP/CoA => biotin (M00123)
  Assimilatory sulfate reduction, sulfate => H2S (M00176)
  Isoleucine biosynthesis, pyruvate => 2-oxobutanoate (M00535)
  Cytochrome bc1 complex respiratory unit (M00151)
  Cytochrome c oxidase, prokaryotes (M00155)
  UDP-Glc biosynthesis, Glc => UDP-Glc (M00549)
  Glycine cleavage system (M00621)
  Trehalose biosynthesis, D-glucose-1P => trehalose (M00565)
  Isoleucine biosynthesis, threonine => 2-oxobutanoate => isoleucine (M00570)
  F-type ATPase, prokaryotes and chloroplasts (M00157)
  Phosphate acetyltransferase-acetate kinase pathway, acetyl-CoA => acetate (M00579)
  Pentose phosphate pathway, archaea, fructose-6P => ribose-5P (M00580)
  Leucine biosynthesis, 2-oxoisovalerate => 2-oxoisocaproate (M00432)
  Methane oxidation, methanotroph, methane => formaldehyde (M00174)
  Fatty acid biosynthesis, initiation (M00082)
  Fatty acid biosynthesis, elongation (M00083)
  Pyruvate oxidation, pyruvate => acetyl-CoA (M00307)
  Phosphatidylethanolamine (PE) biosynthesis, PA => PS => PE (M00093)
  Nitrogen fixation, nitrogen => ammonia (M00175)
  Arginine biosynthesis, ornithine => arginine (M00844)
  Siroheme biosynthesis, glutamyl-tRNA => siroheme (M00846)
  dTDP-L-Rha biosynthesis, Glc-1P => dTDP-L-Rha (M00793)
  Glycogen biosynthesis, glucose-1P => glycogen/starch (M00854)
  Lipoic acid biosynthesis, plants and bacteria, octanoyl-ACP => dihydrolipoyl-E2/H (M00881)
  Molybdenum cofactor biosynthesis, GTP => molybdenum cofactor (M00880)
  Proline degradation, proline => glutamate (M00970)
  UDP-GlcNAc biosynthesis, prokaryotes, Fru-6P => UDP-GlcNAc (M00909)
  UDP-MurNAc biosynthesis, Fru-6P => UDP-MurNAc (M00995)
  GDP-L-Fuc biosynthesis, GDP-Man => GDP-L-Fuc (M01016)
  PreQ1 biosynthesis, GTP => 7-Aminomethyl-7-deazaguanine (M00988)
  UDP-GlcA/GalA biosynthesis, UDP-Glc => UDP-GlcA => UDP-GalA (M00999)
  UDP-MurNAc biosynthesis, anhMurNAc => UDP-MurNAc (M00996)
  Sulfide oxidation, sulfide => sulfur (M00985)
  GDP-Man biosynthesis, Fru-6P => GDP-Man (M01000)

Related pathways:
  Glycolysis / Gluconeogenesis; Citrate cycle (TCA cycle); Pentose phosphate pathway; Pentose and glucuronate interconversions; Fructose and mannose metabolism; Galactose metabolism; Ascorbate and aldarate metabolism; Fatty acid biosynthesis; Fatty acid degradation; Ubiquinone and other terpenoid-quinone biosynthesis; Oxidative phosphorylation; Arginine biosynthesis; Purine metabolism; Pyrimidine metabolism; Alanine, aspartate and glutamate metabolism; Glycine, serine and threonine metabolism; Monobactam biosynthesis; Cysteine and methionine metabolism; Valine, leucine and isoleucine degradation; Valine, leucine and isoleucine biosynthesis; Lysine biosynthesis; Lysine degradation; Penicillin and cephalosporin biosynthesis; Arginine and proline metabolism; Carbapenem biosynthesis; Histidine metabolism; Tyrosine metabolism; Phenylalanine metabolism; Chlorocyclohexane and chlorobenzene degradation; Benzoate degradation; Fluorobenzoate degradation; Tryptophan metabolism; Phenylalanine, tyrosine and tryptophan biosynthesis; Novobiocin biosynthesis; beta-Alanine metabolism; Taurine and hypotaurine metabolism; Selenocompound metabolism; Cyanoamino acid metabolism; D-Amino acid metabolism; Glutathione metabolism; Starch and sucrose metabolism; Amino sugar and nucleotide sugar metabolism; Streptomycin biosynthesis; Polyketide sugar unit biosynthesis; Acarbose and validamycin biosynthesis; Lipopolysaccharide biosynthesis; O-Antigen nucleotide sugar biosynthesis; Exopolysaccharide biosynthesis; Peptidoglycan biosynthesis; Teichoic acid biosynthesis; Glycerolipid metabolism; Inositol phosphate metabolism; Glycerophospholipid metabolism; Pyruvate metabolism; Toluene degradation; Chloroalkane and chloroalkene degradation; Naphthalene degradation; Aminobenzoate degradation; Glyoxylate and dicarboxylate metabolism; Propanoate metabolism; Butanoate metabolism; C5-Branched dibasic acid metabolism; One carbon pool by folate; Methane metabolism; Carbon fixation by Calvin cycle; Other carbon fixation pathways; Thiamine metabolism; Riboflavin metabolism; Vitamin B6 metabolism; Nicotinate and nicotinamide metabolism; Pantothenate and CoA biosynthesis; Biotin metabolism; Lipoic acid metabolism; Folate biosynthesis; Porphyrin metabolism; Terpenoid backbone biosynthesis; Carotenoid biosynthesis; Sesquiterpenoid and triterpenoid biosynthesis; Nitrogen metabolism; Sulfur metabolism; Degradation of flavonoids; Biosynthesis of various plant secondary metabolites
